Cell Envelope Biosynthesis in Escherichia coli str. K-12 substr. MG1655
Subsystem of OGalacModel (HelgeMonsson/MasterThesis), a genome-scale metabolic model of Escherichia coli str. K-12 substr. MG1655. It holds 138 reactions and 58 genes.
The model file names no subsystems; reactions are grouped by the subsystem or pathway that their identifiers have in BiGG, VMH, KEGG or MetaCyc, so a group may be only a fragment of its pathway.

1. 3-oxoacyl-[acyl-carrier-protein] reductase (n-C4:0), EC 1.1.1.100
   Acetoacetyl-ACP + H+ + NADPH <-> (3R)-3-Hydroxyacyl-[acyl-carrier protein] + NADP+  (cytosol)
   Genes: fabG

2. 3-hydroxyacyl-[acyl-carrier-protein] dehydratase (n-C4:0), EC 4.2.1.58
   (3R)-3-Hydroxyacyl-[acyl-carrier protein] -> But-2-enoyl-[acyl-carrier protein] + H2O  (cytosol)
   Genes: fabA or fabZ

3. Enoyl-[acyl-carrier-protein] reductase (NADH) (n-C4:0), EC 2.3.1.-
   But-2-enoyl-[acyl-carrier protein] + H+ + NADH -> Butyryl-ACP (n-C4:0ACP) + NAD+  (cytosol)
   Genes: fabI

4. 3-oxoacyl-[acyl-carrier-protein] synthase (n-C6:0), EC 2.3.1.86
   Butyryl-ACP (n-C4:0ACP) + H+ + Malonyl-[acyl-carrier protein] -> 3-Oxohexanoyl-[acyl-carrier protein] + Acyl carrier protein + CO2  (cytosol)
   Genes: fabF or fabB

5. 3-oxoacyl-[acyl-carrier-protein] reductase (n-C6:0), EC 1.1.1.100, 2.3.1.-, 2.3.1.85
   3-Oxohexanoyl-[acyl-carrier protein] + H+ + NADPH <-> (R)-3-Hydroxyhexanoyl-[acyl-carrier protein] + NADP+  (cytosol)
   Genes: fabG

6. 3-hydroxyacyl-[acyl-carrier-protein] dehydratase (n-C6:0), EC 2.3.1.-, 2.3.1.85, 2.3.1.86
   (R)-3-Hydroxyhexanoyl-[acyl-carrier protein] -> H2O + Trans-Hex-2-enoyl-[acyl-carrier protein]  (cytosol)
   Genes: fabA or fabZ

7. Enoyl-[acyl-carrier-protein] reductase (NADH) (n-C6:0), EC 2.3.1.-
   H+ + NADH + Trans-Hex-2-enoyl-[acyl-carrier protein] -> Hexanoyl-ACP (n-C6:0ACP) + NAD+  (cytosol)
   Genes: fabI

8. 3-oxoacyl-[acyl-carrier-protein] synthase (n-C8:0), EC 2.3.1.86
   H+ + Hexanoyl-ACP (n-C6:0ACP) + Malonyl-[acyl-carrier protein] -> 3-Oxooctanoyl-[acyl-carrier protein] + Acyl carrier protein + CO2  (cytosol)
   Genes: fabB or fabF

9. 3-oxoacyl-[acyl-carrier-protein] reductase (n-C8:0), EC 1.1.1.100, 2.3.1.-, 2.3.1.85
   3-Oxooctanoyl-[acyl-carrier protein] + H+ + NADPH <-> (R)-3-Hydroxyoctanoyl-[acyl-carrier protein] + NADP+  (cytosol)
   Genes: fabG

10. 3-hydroxyacyl-[acyl-carrier-protein] dehydratase (n-C8:0), EC 2.3.1.-, 2.3.1.85, 2.3.1.86
   (R)-3-Hydroxyoctanoyl-[acyl-carrier protein] -> H2O + Trans-Oct-2-enoyl-[acyl-carrier protein]  (cytosol)
   Genes: fabA or fabZ

11. Enoyl-[acyl-carrier-protein] reductase (NADH) (n-C8:0), EC 2.3.1.-
   H+ + NADH + Trans-Oct-2-enoyl-[acyl-carrier protein] -> NAD+ + Octanoyl-ACP (n-C8:0ACP)  (cytosol)
   Genes: fabI

12. 3-oxoacyl-[acyl-carrier-protein] synthase (n-C10:0), EC 2.3.1.86
   H+ + Malonyl-[acyl-carrier protein] + Octanoyl-ACP (n-C8:0ACP) -> 3-Oxodecanoyl-[acyl-carrier protein] + Acyl carrier protein + CO2  (cytosol)
   Genes: fabB or fabF

13. 3-oxoacyl-[acyl-carrier-protein] reductase (n-C10:0), EC 1.1.1.100, 2.3.1.-, 2.3.1.85
   3-Oxodecanoyl-[acyl-carrier protein] + H+ + NADPH <-> (R)-3-Hydroxydecanoyl-[acyl-carrier protein] + NADP+  (cytosol)
   Genes: fabG

14. 3-hydroxyacyl-[acyl-carrier-protein] dehydratase (n-C10:0), EC 2.3.1.-, 2.3.1.85, 2.3.1.86
   (R)-3-Hydroxydecanoyl-[acyl-carrier protein] -> H2O + Trans-Dec-2-enoyl-[acyl-carrier protein]  (cytosol)
   Genes: fabA or fabZ

15. Enoyl-[acyl-carrier-protein] reductase (NADH) (n-C10:0), EC 2.3.1.-
   H+ + NADH + Trans-Dec-2-enoyl-[acyl-carrier protein] -> Decanoyl-ACP (n-C10:0ACP) + NAD+  (cytosol)
   Genes: fabI

16. 3-oxoacyl-[acyl-carrier-protein] synthase (n-C12:0), EC 2.3.1.86
   Decanoyl-ACP (n-C10:0ACP) + H+ + Malonyl-[acyl-carrier protein] -> 3-Oxododecanoyl-[acyl-carrier protein] + Acyl carrier protein + CO2  (cytosol)
   Genes: fabF or fabB

17. 3-oxoacyl-[acyl-carrier-protein] reductase (n-C12:0), EC 1.1.1.100, 2.3.1.-, 2.3.1.85
   3-Oxododecanoyl-[acyl-carrier protein] + H+ + NADPH <-> (R)-3-Hydroxydodecanoyl-[acyl-carrier protein] + NADP+  (cytosol)
   Genes: fabG

18. 3-hydroxyacyl-[acyl-carrier-protein] dehydratase (n-C12:0), EC 2.3.1.-, 2.3.1.85, 2.3.1.86
   (R)-3-Hydroxydodecanoyl-[acyl-carrier protein] -> H2O + Trans-Dodec-2-enoyl-[acyl-carrier protein]  (cytosol)
   Genes: fabZ or fabA

19. Enoyl-[acyl-carrier-protein] reductase (NADH) (n-C12:0), EC 2.3.1.-
   H+ + NADH + Trans-Dodec-2-enoyl-[acyl-carrier protein] -> Dodecanoyl-ACP (n-C12:0ACP) + NAD+  (cytosol)
   Genes: fabI

20. 3-oxoacyl-[acyl-carrier-protein] synthase (n-C14:0), EC 2.3.1.86
   Dodecanoyl-ACP (n-C12:0ACP) + H+ + Malonyl-[acyl-carrier protein] -> 3-Oxotetradecanoyl-[acyl-carrier protein] + Acyl carrier protein + CO2  (cytosol)
   Genes: fabB or fabF

21. 3-oxoacyl-[acyl-carrier-protein] reductase (n-C14:0), EC 1.1.1.100, 2.3.1.-, 2.3.1.85
   3-Oxotetradecanoyl-[acyl-carrier protein] + H+ + NADPH <-> (R)-3-Hydroxytetradecanoyl-[acyl-carrier protein] + NADP+  (cytosol)
   Genes: fabG

22. 3-hydroxyacyl-[acyl-carrier-protein] dehydratase (n-C14:0), EC 2.3.1.-, 2.3.1.85, 2.3.1.86
   (R)-3-Hydroxytetradecanoyl-[acyl-carrier protein] -> H2O + Trans-Tetradec-2-enoyl-[acyl-carrier protein]  (cytosol)
   Genes: fabA or fabZ

23. Enoyl-[acyl-carrier-protein] reductase (NADH) (n-C14:0), EC 2.3.1.-
   H+ + NADH + Trans-Tetradec-2-enoyl-[acyl-carrier protein] -> Myristoyl-ACP (n-C14:0ACP) + NAD+  (cytosol)
   Genes: fabI

24. 3-oxoacyl-[acyl-carrier-protein] synthase (n-C16:0), EC 2.3.1.86
   H+ + Malonyl-[acyl-carrier protein] + Myristoyl-ACP (n-C14:0ACP) -> 3-Oxohexadecanoyl-[acyl-carrier protein] + Acyl carrier protein + CO2  (cytosol)
   Genes: fabB or fabF

25. 3-oxoacyl-[acyl-carrier-protein] reductase (n-C16:0), EC 1.1.1.100, 2.3.1.-, 2.3.1.85
   3-Oxohexadecanoyl-[acyl-carrier protein] + H+ + NADPH <-> R-3-hydroxypalmitoyl-[acyl-carrier protein] + NADP+  (cytosol)
   Genes: fabG

26. 3-hydroxyacyl-[acyl-carrier-protein] dehydratase (n-C16:0), EC 2.3.1.-, 2.3.1.85, 2.3.1.86
   R-3-hydroxypalmitoyl-[acyl-carrier protein] -> H2O + Trans-Hexadec-2-enoyl-[acyl-carrier protein]  (cytosol)
   Genes: fabA or fabZ

27. Enoyl-[acyl-carrier-protein] reductase (NADH) (n-C16:0), EC 1.3.1.9
   H+ + NADH + Trans-Hexadec-2-enoyl-[acyl-carrier protein] -> NAD+ + Palmitoyl-ACP (n-C16:0ACP)  (cytosol)
   Genes: fabI

28. 3-oxoacyl-[acyl-carrier-protein] synthase (n-C18:0), EC 2.3.1.41
   H+ + Malonyl-[acyl-carrier protein] + Palmitoyl-ACP (n-C16:0ACP) -> 3-Oxooctadecanoyl-[acyl-carrier protein] + Acyl carrier protein + CO2  (cytosol)
   Genes: fabF or fabB

29. 3-oxoacyl-[acyl-carrier-protein] reductase (n-C18:0), EC 1.1.1.100
   3-Oxooctadecanoyl-[acyl-carrier protein] + H+ + NADPH <-> (R)-3-Hydroxyoctadecanoyl-[acyl-carrier protein] + NADP+  (cytosol)
   Genes: fabG

30. 3-hydroxyacyl-[acyl-carrier-protein] dehydratase (n-C18:0), EC 2.3.1.-, 4.2.1.-, 4.2.1.61
   (R)-3-Hydroxyoctadecanoyl-[acyl-carrier protein] -> H2O + Trans-octadec-2-enoyl-[acyl-carrier protein]  (cytosol)
   Genes: fabA or fabZ

31. Enoyl-[acyl-carrier-protein] reductase (NADH) (n-C18:0), EC 1.3.1.9
   H+ + NADH + Trans-octadec-2-enoyl-[acyl-carrier protein] -> NAD+ + Octadecanoyl-ACP (n-C18:0ACP)  (cytosol)
   Genes: fabI

32. Enoyl-[acyl-carrier-protein] reductase (NADPH) (n-C18:0), EC 1.3.1.10
   H+ + NADPH + Trans-octadec-2-enoyl-[acyl-carrier protein] -> NADP+ + Octadecanoyl-ACP (n-C18:0ACP)  (cytosol)
   Genes: fabI

33. Acyl-[acyl-carrier-protein] synthetase (n-C14:0), EC 6.2.1.20
   Acyl carrier protein + ATP + Tetradecanoate (n-C14:0) -> AMP + Myristoyl-ACP (n-C14:0ACP) + Diphosphate  (cytosol)
   Genes: acpP and aas

34. Fatty-acyl-ACP hydrolase, EC 3.1.2.14
   H2O + Myristoyl-ACP (n-C14:0ACP) -> Acyl carrier protein + H+ + Tetradecanoate (n-C14:0)  (cytosol)
   Genes: acpH

35. Acyl-[acyl-carrier-protein] synthetase  (n-C14:1), EC 6.2.1.20
   Acyl carrier protein + ATP + Tetradecenoate (n-C14:1) -> AMP + Diphosphate + Cis-tetradec-7-enoyl-[acyl-carrier protein] (n-C14:1)  (cytosol)
   Genes: acpP and aas

36. 3-oxoacyl-[acyl-carrier-protein] synthase (n-C16:1), EC 2.3.1.41
   H+ + Malonyl-[acyl-carrier protein] + Cis-tetradec-7-enoyl-[acyl-carrier protein] (n-C14:1) -> 3-oxo-cis-palm-9-eoyl-[acyl-carrier protein] + Acyl carrier protein + CO2  (cytosol)
   Genes: fabB

37. 3-oxoacyl-[acyl-carrier-protein] reductase (n-C16:1), EC 1.1.1.100
   3-oxo-cis-palm-9-eoyl-[acyl-carrier protein] + H+ + NADPH -> (R)-3-hydroxy-cis-palm-9-eoyl-[acyl-carrier protein] + NADP+  (cytosol)
   Genes: fabG

38. 3-hydroxyacyl-[acyl-carrier-protein] dehydratase (n-C16:1), EC 4.2.1.61
   (R)-3-hydroxy-cis-palm-9-eoyl-[acyl-carrier protein] -> H2O + Trans-3-cis-9-palmitoleoyl-[acyl-carrier protein]  (cytosol)
   Genes: fabA or fabZ

39. Enoyl-[acyl-carrier-protein] reductase (NADH) (n-C16:1), EC 1.3.1.9
   H+ + NADH + Trans-3-cis-9-palmitoleoyl-[acyl-carrier protein] -> Cis-hexadec-9-enoyl-[acyl-carrier protein] (n-C16:1) + NAD+  (cytosol)
   Genes: fabI

40. 3-oxoacyl-[acyl-carrier-protein] synthase (n-C18:1), EC 2.3.1.179
   H+ + Cis-hexadec-9-enoyl-[acyl-carrier protein] (n-C16:1) + Malonyl-[acyl-carrier protein] -> 3-oxo-cis-vacc-11-enoyl-[acyl-carrier protein] + Acyl carrier protein + CO2  (cytosol)
   Genes: fabF

41. 3-oxoacyl-[acyl-carrier-protein] reductase (n-C18:1), EC 1.1.1.100
   3-oxo-cis-vacc-11-enoyl-[acyl-carrier protein] + H+ + NADPH -> (R)-3-hydroxy-cis-vacc-11-enoyl-[acyl-carrier protein] + NADP+  (cytosol)
   Genes: fabG

42. 3-hydroxyacyl-[acyl-carrier-protein] dehydratase (n-C18:1), EC 4.2.1.61
   (R)-3-hydroxy-cis-vacc-11-enoyl-[acyl-carrier protein] -> H2O + Trans-3-cis-11-vacceoyl-[acyl-carrier protein]  (cytosol)
   Genes: fabA or fabZ

43. Enoyl-[acyl-carrier-protein] reductase (NADH) (n-C18:1), EC 1.3.1.9
   H+ + NADH + Trans-3-cis-11-vacceoyl-[acyl-carrier protein] -> NAD+ + Cis-octadec-11-enoyl-[acyl-carrier protein] (n-C18:1)  (cytosol)
   Genes: fabI

44. Enoyl-[acyl-carrier-protein] reductase (NADPH) (n-C18:1), EC 1.3.1.10
   H+ + NADPH + Trans-3-cis-11-vacceoyl-[acyl-carrier protein] -> NADP+ + Cis-octadec-11-enoyl-[acyl-carrier protein] (n-C18:1)  (cytosol)
   Genes: fabI

45. Acyl-[acyl-carrier-protein] synthetase  (n-C16:0), EC 6.2.1.20
   Acyl carrier protein + ATP + Hexadecanoate (n-C16:0) -> AMP + Palmitoyl-ACP (n-C16:0ACP) + Diphosphate  (cytosol)
   Genes: acpP and aas

46. Fatty-acyl-ACP hydrolase, EC 3.1.2.14
   H2O + Palmitoyl-ACP (n-C16:0ACP) -> Acyl carrier protein + H+ + Hexadecanoate (n-C16:0)  (cytosol)
   Genes: acpH

47. Acyl-[acyl-carrier-protein] synthetase  (n-C16:1)
   Acyl carrier protein + ATP + Hexadecenoate (n-C16:1) -> AMP + Cis-hexadec-9-enoyl-[acyl-carrier protein] (n-C16:1) + Diphosphate  (cytosol)
   Genes: aas and acpP

48. Fatty-acyl-ACP hydrolase, EC 3.1.2.14
   H2O + Cis-hexadec-9-enoyl-[acyl-carrier protein] (n-C16:1) -> Acyl carrier protein + H+ + Hexadecenoate (n-C16:1)  (cytosol)
   Genes: acpH

49. Acyl-[acyl-carrier-protein] synthetase  (n-C18:1)
   Acyl carrier protein + ATP + Octadecenoate (n-C18:1) -> AMP + Cis-octadec-11-enoyl-[acyl-carrier protein] (n-C18:1) + Diphosphate  (cytosol)
   Genes: acpP and aas

50. Acyl-[acyl-carrier-protein] synthetase  (n-C18:0), EC 6.2.1.20
   Acyl carrier protein + ATP + Octadecanoate (n-C18:0) -> AMP + Octadecanoyl-ACP (n-C18:0ACP) + Diphosphate  (cytosol)
   Genes: acpP and aas

51. Acyl-[acyl-carrier-protein] synthetase  (n-C12:0), EC 6.2.1.
   Acyl carrier protein + ATP + Dodecanoate (n-C12:0) -> AMP + Dodecanoyl-ACP (n-C12:0ACP) + Diphosphate  (cytosol)
   Genes: acpP and aas

52. Fatty-acyl-ACP hydrolase, EC 3.1.2.21
   Dodecanoyl-ACP (n-C12:0ACP) + H2O -> Acyl carrier protein + Dodecanoate (n-C12:0) + H+  (cytosol)
   Genes: acpH

53. Acyl-[acyl-carrier-protein] synthetase  (n-C10:0), EC 6.2.1.20
   Acyl carrier protein + ATP + Decanoate (n-C10:0) -> AMP + Decanoyl-ACP (n-C10:0ACP) + Diphosphate  (cytosol)
   Genes: acpP and aas

54. Fatty-acyl-ACP hydrolase, EC 3.1.2.21
   Decanoyl-ACP (n-C10:0ACP) + H2O -> Acyl carrier protein + Decanoate (n-C10:0) + H+  (cytosol)
   Genes: acpH

55. Acyl-[acyl-carrier-protein] synthetase  (n-C8:0), EC 6.2.1.
   Acyl carrier protein + ATP + Octanoate (n-C8:0) -> AMP + Octanoyl-ACP (n-C8:0ACP) + Diphosphate  (cytosol)
   Genes: acpP and aas

56. Fatty-acyl-ACP hydrolase, EC 3.1.2.21
   H2O + Octanoyl-ACP (n-C8:0ACP) -> Acyl carrier protein + H+ + Octanoate (n-C8:0)  (cytosol)
   Genes: acpH

57. Enoyl-[acyl-carrier-protein] reductase (NADPH) (n-C16:1), EC 1.3.1.10
   H+ + NADPH + Trans-3-cis-9-palmitoleoyl-[acyl-carrier protein] -> Cis-hexadec-9-enoyl-[acyl-carrier protein] (n-C16:1) + NADP+  (cytosol)
   Genes: fabI

58. Fatty-acyl-ACP hydrolase, EC 3.1.2.14
   H2O + Cis-tetradec-7-enoyl-[acyl-carrier protein] (n-C14:1) -> Acyl carrier protein + H+ + Tetradecenoate (n-C14:1)  (cytosol)
   Genes: acpH

59. Enoyl-[acyl-carrier-protein] reductase (NADPH) (n-C16:0), EC 1.3.1.10
   H+ + NADPH + Trans-Hexadec-2-enoyl-[acyl-carrier protein] -> NADP+ + Palmitoyl-ACP (n-C16:0ACP)  (cytosol)
   Genes: fabI

60. Enoyl-[acyl-carrier-protein] reductase (NADPH) (n-C14:0), EC 2.3.1.86
   H+ + NADPH + Trans-Tetradec-2-enoyl-[acyl-carrier protein] -> Myristoyl-ACP (n-C14:0ACP) + NADP+  (cytosol)
   Genes: fabI

61. Enoyl-[acyl-carrier-protein] reductase (NADPH) (n-C12:0), EC 2.3.1.86
   H+ + NADPH + Trans-Dodec-2-enoyl-[acyl-carrier protein] -> Dodecanoyl-ACP (n-C12:0ACP) + NADP+  (cytosol)
   Genes: fabI

62. Enoyl-[acyl-carrier-protein] reductase (NADPH) (n-C10:0), EC 2.3.1.86
   H+ + NADPH + Trans-Dec-2-enoyl-[acyl-carrier protein] -> Decanoyl-ACP (n-C10:0ACP) + NADP+  (cytosol)
   Genes: fabI

63. Trans-2-decenoyl-ACP isomerase
   Trans-Dec-2-enoyl-[acyl-carrier protein] <-> Cis-dec-3-enoyl-[acyl-carrier protein] (n-C10:1)  (cytosol)
   Genes: fabA

64. 3-oxoacyl-[acyl-carrier-protein] synthase (n-C12:1), EC 2.3.1.41
   Cis-dec-3-enoyl-[acyl-carrier protein] (n-C10:1) + H+ + Malonyl-[acyl-carrier protein] -> 3-oxo-cis-dodec-5-enoyl-[acyl-carrier protein] + Acyl carrier protein + CO2  (cytosol)
   Genes: fabB

65. 3-oxoacyl-[acyl-carrier-protein] reductase (n-C12:1), EC 1.1.1.100
   3-oxo-cis-dodec-5-enoyl-[acyl-carrier protein] + H+ + NADPH -> (R)-3-hydroxy-cis-dodec-5-enoyl-[acyl-carrier protein] + NADP+  (cytosol)
   Genes: fabG

66. 3-hydroxyacyl-[acyl-carrier-protein] dehydratase (n-C12:1), EC 4.2.1.61
   (R)-3-hydroxy-cis-dodec-5-enoyl-[acyl-carrier protein] -> H2O + Trans-3-cis-5-dodecenoyl-[acyl-carrier protein]  (cytosol)
   Genes: fabA or fabZ

67. Enoyl-[acyl-carrier-protein] reductase (NADH) (n-C12:1), EC 1.3.1.9
   H+ + NADH + Trans-3-cis-5-dodecenoyl-[acyl-carrier protein] -> Cis-dodec-5-enoyl-[acyl-carrier protein] (n-C12:1) + NAD+  (cytosol)
   Genes: fabI

68. 3-oxoacyl-[acyl-carrier-protein] synthase (n-C14:1), EC 2.3.1.41
   Cis-dodec-5-enoyl-[acyl-carrier protein] (n-C12:1) + H+ + Malonyl-[acyl-carrier protein] -> 3-oxo-cis-myristol-7-eoyl-[acyl-carrier protein] + Acyl carrier protein + CO2  (cytosol)
   Genes: fabB

69. 3-oxoacyl-[acyl-carrier-protein] reductase (n-C14:1), EC 1.1.1.100
   3-oxo-cis-myristol-7-eoyl-[acyl-carrier protein] + H+ + NADPH -> (R)-3-hydroxy-cis-myristol-7-eoyl-[acyl-carrier protein] + NADP+  (cytosol)
   Genes: fabG

70. 3-hydroxyacyl-[acyl-carrier-protein] dehydratase (n-C14:1), EC 4.2.1.61
   (R)-3-hydroxy-cis-myristol-7-eoyl-[acyl-carrier protein] -> H2O + Trans-3-cis-7-myristoleoyl-[acyl-carrier protein]  (cytosol)
   Genes: fabA or fabZ

71. Enoyl-[acyl-carrier-protein] reductase (NADH) (n-C14:1), EC 1.3.1.9
   H+ + NADH + Trans-3-cis-7-myristoleoyl-[acyl-carrier protein] -> NAD+ + Cis-tetradec-7-enoyl-[acyl-carrier protein] (n-C14:1)  (cytosol)
   Genes: fabI

72. Enoyl-[acyl-carrier-protein] reductase (NADPH) (n-C14:1), EC 1.3.1.10
   H+ + NADPH + Trans-3-cis-7-myristoleoyl-[acyl-carrier protein] -> NADP+ + Cis-tetradec-7-enoyl-[acyl-carrier protein] (n-C14:1)  (cytosol)
   Genes: fabI

73. Enoyl-[acyl-carrier-protein] reductase (NADPH) (n-C12:1), EC 1.3.1.10
   H+ + NADPH + Trans-3-cis-5-dodecenoyl-[acyl-carrier protein] -> Cis-dodec-5-enoyl-[acyl-carrier protein] (n-C12:1) + NADP+  (cytosol)
   Genes: fabI

74. Enoyl-[acyl-carrier-protein] reductase (NADPH) (n-C8:0), EC 2.3.1.86
   H+ + NADPH + Trans-Oct-2-enoyl-[acyl-carrier protein] -> NADP+ + Octanoyl-ACP (n-C8:0ACP)  (cytosol)
   Genes: fabI

75. Enoyl-[acyl-carrier-protein] reductase (NADPH) (n-C6:0), EC 2.3.1.86
   H+ + NADPH + Trans-Hex-2-enoyl-[acyl-carrier protein] -> Hexanoyl-ACP (n-C6:0ACP) + NADP+  (cytosol)
   Genes: fabI

76. Enoyl-[acyl-carrier-protein] reductase (NADPH) (n-C4:0), EC 2.3.1.86
   But-2-enoyl-[acyl-carrier protein] + H+ + NADPH -> Butyryl-ACP (n-C4:0ACP) + NADP+  (cytosol)
   Genes: fabI

77. D-alanine-D-alanine ligase (reversible), EC 6.3.2.4
   2 D-Alanine + ATP <-> ADP + D-Alanyl-D-alanine + H+ + Phosphate  (cytosol)
   Genes: ddlA or ddlB

78. UDP-N-acetylmuramoyl-L-alanyl-D-glutamyl-meso-2,6-diaminopimeloyl-D-alanyl-D-alanine synthetase, EC 6.3.2.10
   D-Alanyl-D-alanine + ATP + UDP-N-acetylmuramoyl-L-alanyl-D-gamma-glutamyl-meso-2,6-diaminopimelate -> ADP + H+ + Phosphate + UDP-N-acetylmuramoyl-L-alanyl-D-glutamyl-meso-2,6-diaminopimeloyl-D-alanyl-D-alanine  (cytosol)
   Genes: murF

79. Phospho-N-acetylmuramoyl-pentapeptide-transferase (meso-2,6-diaminopimelate), EC 2.7.8.13
   Undecaprenyl phosphate + UDP-N-acetylmuramoyl-L-alanyl-D-glutamyl-meso-2,6-diaminopimeloyl-D-alanyl-D-alanine -> Undecaprenyl-diphospho-N-acetylmuramoyl-L-alanyl-D-glutamyl-meso-2,6-diaminopimeloyl-D-alanyl-D-alanine + UMP  (cytosol)
   Genes: mraY

80. UDP-N-acetylglucosamine-N-acetylmuramyl-(pentapeptide)pyrophosphoryl-undecaprenol N-acetylglucosamine transferase, EC 2.4.1.227
   UDP-N-acetyl-D-glucosamine + Undecaprenyl-diphospho-N-acetylmuramoyl-L-alanyl-D-glutamyl-meso-2,6-diaminopimeloyl-D-alanyl-D-alanine -> H+ + Undecaprenyl-diphospho-N-acetylmuramoyl-(N-acetylglucosamine)-L-ala-D-glu-meso-2,6-diaminopimeloyl-D-ala-D-ala + UDP  (cytosol)
   Genes: murG

81. Undecaprenyl-phosphate glucose phosphotransferase
   Undecaprenyl phosphate + UDPglucose <-> Undecaprenol-diphosphate-glucose + UMP  (cytosol)
   Genes: wcaJ

82. Ethanolamine ammonia-lyase, EC 4.3.1.7
   Ethanolamine -> Acetaldehyde + Ammonium  (cytosol)
   Genes: eutB and eutC

83. Fatty-acid-CoA ligase (decanoate transport via vectoral Co-A coupling)
   ATP [cytosol] + CoA [cytosol] + Decanoate (n-C10:0) [periplasm] + H+ [periplasm] -> AMP [cytosol] + Decanoyl-CoA (n-C10:0CoA) [cytosol] + H+ [cytosol] + Diphosphate [cytosol]
   Genes: fadD or fadK

84. Fatty-acid-CoA thioesterase (decanoate), EC 3.1.2.2
   Decanoyl-CoA (n-C10:0CoA) + H2O -> CoA + Decanoate (n-C10:0) + H+  (cytosol)
   Genes: tesB

85. Fatty-acid-CoA ligase (dodecanoate transport via vectoral Co-A coupling)
   ATP [cytosol] + CoA [cytosol] + Dodecanoate (n-C12:0) [periplasm] + H+ [periplasm] -> AMP [cytosol] + Dodecanoyl-CoA (n-C12:0CoA) [cytosol] + H+ [cytosol] + Diphosphate [cytosol]
   Genes: fadK or fadD

86. Fatty-acid-CoA thioesterase (dodecanoate), EC 3.1.2.2
   Dodecanoyl-CoA (n-C12:0CoA) + H2O -> CoA + Dodecanoate (n-C12:0) + H+  (cytosol)
   Genes: tesB

87. Fatty-acid-CoA ligase (tetradecanoate transport via vectoral Co-A coupling)
   ATP [cytosol] + CoA [cytosol] + H+ [periplasm] + Tetradecanoate (n-C14:0) [periplasm] -> AMP [cytosol] + H+ [cytosol] + Diphosphate [cytosol] + Tetradecanoyl-CoA (n-C14:0CoA) [cytosol]
   Genes: fadK or fadD

88. Fatty-acid-CoA thioesterase (tetradecanoate), EC 3.1.2.2
   H2O + Tetradecanoyl-CoA (n-C14:0CoA) -> CoA + H+ + Tetradecanoate (n-C14:0)  (cytosol)
   Genes: tesB

89. Fatty-acid-CoA ligase (tetradecenoate transport via vectoral Co-A coupling)
   ATP [cytosol] + CoA [cytosol] + H+ [periplasm] + Tetradecenoate (n-C14:1) [periplasm] -> AMP [cytosol] + H+ [cytosol] + Diphosphate [cytosol] + Tetradecenoyl-CoA (n-C14:1CoA) [cytosol]
   Genes: fadK or fadD

90. Fatty-acid-CoA thioesterase (tetradecenoate)
   H2O + Tetradecenoyl-CoA (n-C14:1CoA) -> CoA + H+ + Tetradecenoate (n-C14:1)  (cytosol)
   Genes: tesB

91. Fatty-acid-CoA ligase (hexadecanoate transport via vectoral Co-A coupling)
   ATP [cytosol] + CoA [cytosol] + H+ [periplasm] + Hexadecanoate (n-C16:0) [periplasm] -> AMP [cytosol] + H+ [cytosol] + Palmitoyl-CoA (n-C16:0CoA) [cytosol] + Diphosphate [cytosol]
   Genes: fadK or fadD

92. Fatty-acid-CoA thioesterase (hexadecanoate), EC 3.1.2.2, 3.1.2.22
   H2O + Palmitoyl-CoA (n-C16:0CoA) -> CoA + H+ + Hexadecanoate (n-C16:0)  (cytosol)
   Genes: tesB

93. Fatty-acid-CoA ligase (hexadecenoate transport via vectoral Co-A coupling)
   ATP [cytosol] + CoA [cytosol] + H+ [periplasm] + Hexadecenoate (n-C16:1) [periplasm] -> AMP [cytosol] + H+ [cytosol] + Hexadecenoyl-CoA (n-C16:1CoA) [cytosol] + Diphosphate [cytosol]
   Genes: fadD or fadK

94. Fatty-acid-CoA thioesterase (hexadecenoate)
   H2O + Hexadecenoyl-CoA (n-C16:1CoA) -> CoA + H+ + Hexadecenoate (n-C16:1)  (cytosol)
   Genes: tesB

95. Fatty-acid-CoA ligase (octadecanoate transport via vectoral Co-A coupling)
   ATP [cytosol] + CoA [cytosol] + H+ [periplasm] + Octadecanoate (n-C18:0) [periplasm] -> AMP [cytosol] + H+ [cytosol] + Diphosphate [cytosol] + Stearoyl-CoA (n-C18:0CoA) [cytosol]
   Genes: fadK or fadD

96. Fatty-acid-CoA thioesterase (octadecanoate), EC 3.1.2.2
   H2O + Stearoyl-CoA (n-C18:0CoA) -> CoA + H+ + Octadecanoate (n-C18:0)  (cytosol)
   Genes: tesB

97. Fatty-acid-CoA ligase (octadecenoate transport via vectoral Co-A coupling)
   ATP [cytosol] + CoA [cytosol] + H+ [periplasm] + Octadecenoate (n-C18:1) [periplasm] -> AMP [cytosol] + H+ [cytosol] + Octadecenoyl-CoA (n-C18:1CoA) [cytosol] + Diphosphate [cytosol]
   Genes: fadD or fadK

98. Fatty-acid-CoA thioesterase (octadecenoate)
   H2O + Octadecenoyl-CoA (n-C18:1CoA) -> CoA + H+ + Octadecenoate (n-C18:1)  (cytosol)
   Genes: tesB

99. Fatty-acid-CoA ligase (hexanoate transport via vectoral Co-A coupling)
   ATP [cytosol] + CoA [cytosol] + H+ [periplasm] + Hexanoate (n-C6:0) [periplasm] -> AMP [cytosol] + H+ [cytosol] + Hexanoyl-CoA (n-C6:0CoA) [cytosol] + Diphosphate [cytosol]
   Genes: fadD or fadK

100. Fatty-acid-CoA thioesterase (hexanoate)
   H2O + Hexanoyl-CoA (n-C6:0CoA) -> CoA + H+ + Hexanoate (n-C6:0)  (cytosol)
   Genes: tesB

101. Fatty-acid-CoA ligase (octanoate transport via vectoral Co-A coupling)
   ATP [cytosol] + CoA [cytosol] + H+ [periplasm] + Octanoate (n-C8:0) [periplasm] -> AMP [cytosol] + H+ [cytosol] + Octanoyl-CoA (n-C8:0CoA) [cytosol] + Diphosphate [cytosol]
   Genes: fadD or fadK

102. Fatty-acid-CoA thioesterase (octanoate)
   H2O + Octanoyl-CoA (n-C8:0CoA) -> CoA + H+ + Octanoate (n-C8:0)  (cytosol)
   Genes: tesB

103. Glucosamine-1-phosphate N-acetyltransferase, EC 2.3.1.157, 2.3.1.4
   Acetyl-CoA + D-Glucosamine 1-phosphate -> N-Acetyl-D-glucosamine 1-phosphate + CoA + H+  (cytosol)
   Genes: glmU

104. UDP-N-acetylglucosamine diphosphorylase, EC 2.7.7.23
   N-Acetyl-D-glucosamine 1-phosphate + H+ + UTP -> Diphosphate + UDP-N-acetyl-D-glucosamine  (cytosol)
   Genes: glmU

105. UDP-N-acetylglucosamine:undecaprenylphosphate N-acetylglucosamine -1-phosphate transferase
   UDP-N-acetyl-D-glucosamine + Undecaprenyl phosphate -> UMP + Undecaprenyl diphospho N-acetyl-glucosamine  (cytosol)
   Genes: wecA

106. UDP-N-acetyl-D-mannosaminuronic acid transferase, EC 2.4.1.180
   UDP-N-acetyl-D-mannosaminouronate + Undecaprenyl diphospho N-acetyl-glucosamine -> H+ + UDP + Undecaprenyl-diphospho-N-acetylglucosamine-N-acetylmannosaminuronate  (cytosol)
   Genes: rffM

107. DTDP-N-4-acetamido-4,6-dideoxy-D-galactose transferase, EC 2.4.1.325
   DTDP-4-acetamido-4,6-dideoxy-D-galactose + Undecaprenyl-diphospho-N-acetylglucosamine-N-acetylmannosaminuronate -> DTDP + H+ + Undecaprenyl-diphospho N-acetylglucosamine-N-acetylmannosaminuronate-N-acetamido-4,6-dideoxy-D-galactose  (cytosol)
   Genes: wecF

108. Poly-?-1,6-N-acetyl-D-glucosamine synthase
   Poly-?-1,6-N-acetyl-D-glucosamine + UDP <-> UDP-N-acetyl-D-glucosamine  (cytosol)
   Genes: pgaD and pgaC

109. UDP-N-acetylglucosamine 2-epimerase, EC 5.1.3.14
   UDP-N-acetyl-D-glucosamine <-> UDP-N-acetyl-D-mannosamine  (cytosol)
   Genes: wecB

110. UDP-N-acetyl-D-mannosamine oxidoreductase, EC 1.1.1.336
   H2O + 2 NAD+ + UDP-N-acetyl-D-mannosamine -> 3 H+ + 2 NADH + UDP-N-acetyl-D-mannosaminouronate  (cytosol)
   Genes: wecC

111. UDP-N-acetylglucosamine 1-carboxyvinyltransferase, EC 2.5.1.7
   Phosphoenolpyruvate + UDP-N-acetyl-D-glucosamine -> Phosphate + UDP-N-acetyl-3-O-(1-carboxyvinyl)-D-glucosamine  (cytosol)
   Genes: murA

112. UDP-N-acetylenolpyruvoylglucosamine reductase, EC 1.3.1.98
   H+ + NADPH + UDP-N-acetyl-3-O-(1-carboxyvinyl)-D-glucosamine -> NADP+ + UDP-N-acetylmuramate  (cytosol)
   Genes: murB

113. UDP-N-acetylmuramoyl-L-alanine synthetase, EC 6.3.2.8
   L-Alanine + ATP + UDP-N-acetylmuramate -> ADP + H+ + Phosphate + UDP-N-acetylmuramoyl-L-alanine  (cytosol)
   Genes: murC

114. UDP-N-acetylmuramoyl-L-alanyl-D-glutamate synthetase, EC 6.3.2.9
   ATP + D-Glutamate + UDP-N-acetylmuramoyl-L-alanine -> ADP + H+ + Phosphate + UDP-N-acetylmuramoyl-L-alanyl-D-glutamate  (cytosol)
   Genes: murD

115. UDP-N-acetylmuramoyl-L-alanyl-D-glutamyl-meso-2,6-diaminopimelate synthetase, EC 6.3.2.13
   Meso-2,6-Diaminoheptanedioate + ATP + UDP-N-acetylmuramoyl-L-alanyl-D-glutamate -> ADP + H+ + Phosphate + UDP-N-acetylmuramoyl-L-alanyl-D-gamma-glutamyl-meso-2,6-diaminopimelate  (cytosol)
   Genes: murE

116. Glucose-1-phosphate thymidylyltransferase, EC 2.7.7.24
   DTTP + D-Glucose 1-phosphate + H+ -> DTDPglucose + Diphosphate  (cytosol)
   Genes: rfbA or rffH

117. DTDPglucose 4,6-dehydratase, EC 4.2.1.46
   DTDPglucose -> DTDP-4-dehydro-6-deoxy-D-glucose + H2O  (cytosol)
   Genes: rffG or rfbB

118. DTDP-4-amino-4,6-dideoxy-D-glucose transaminase, EC 2.6.1.59
   DTDP-4-dehydro-6-deoxy-D-glucose + L-Glutamate -> 2-Oxoglutarate + DTDP-4-amino-4,6-dideoxy-D-galactose  (cytosol)
   Genes: wecE

119. DTDP-4-amino-4,6-dideoxy-D-glucose acetyltransferase, EC 2.3.1.210
   Acetyl-CoA + DTDP-4-amino-4,6-dideoxy-D-galactose -> CoA + DTDP-4-acetamido-4,6-dideoxy-D-galactose + H+  (cytosol)
   Genes: rffC

120. DTDP-4-dehydrorhamnose 3,5-epimerase, EC 5.1.3.13
   DTDP-4-dehydro-6-deoxy-D-glucose -> DTDP-4-dehydro-6-deoxy-L-mannose  (cytosol)
   Genes: rfbC

121. DTDP-4-dehydrorhamnose reductase, EC 1.1.1.133
   DTDP-4-dehydro-6-deoxy-L-mannose + H+ + NADPH -> DTDP-L-rhamnose + NADP+  (cytosol)
   Genes: rfbD

122. UTP-glucose-1-phosphate uridylyltransferase (irreversible), EC 2.7.7.64, 2.7.7.9
   D-Glucose 1-phosphate + H+ + UTP -> Diphosphate + UDPglucose  (cytosol)
   Genes: galU

123. UDPglucose 6-dehydrogenase, EC 1.1.1.22
   H2O + 2 NAD+ + UDPglucose -> 3 H+ + 2 NADH + UDP-D-glucuronate  (cytosol)
   Genes: ugd

124. Glutamine-fructose-6-phosphate transaminase, EC 2.6.1.16
   D-Fructose 6-phosphate + L-Glutamine -> D-Glucosamine 6-phosphate + L-Glutamate  (cytosol)
   Genes: glmS

125. Phosphoglucosamine mutase, EC 5.4.2.10
   D-Glucosamine 1-phosphate <-> D-Glucosamine 6-phosphate  (cytosol)
   Genes: glmM

126. Glutamate racemase, EC 5.1.1.3
   D-Glutamate <-> L-Glutamate  (cytosol)
   Genes: murI

127. 5-keto-4-deoxyuronate isomerase
   4-Deoxy-L-threo-5-hexosulose uronate -> 2,5-Diketo-3-deoxy-D-gluconate  (cytosol)
   Genes: kduI

128. Myo-inositol 1-phosphatase, EC 3.1.3.25
   H2O + 1D-myo-Inositol 1-phosphate -> Myo-Inositol + Phosphate  (cytosol)
   Genes: suhB

129. Undecaprenyl-diphosphatase
   H2O + Undecaprenyl diphosphate -> H+ + Phosphate + Undecaprenyl phosphate  (cytosol)
   Genes: ybjG or pgpB or bacA

130. Undecaprenyl-diphosphatase (periplasm)
   H2O + Undecaprenyl diphosphate -> H+ + Phosphate + Undecaprenyl phosphate  (periplasm)
   Genes: pgpB or bacA or ybjG

131. UDPgalactopyranose mutase, EC 5.4.99.9
   UDPgalactose -> UDP-D-galacto-1,4-furanose  (cytosol)
   Genes: glf

132. ?-D-xyloside xylohydrolase
   H2O + Isoprimeverose -> D-Glucose + D-Xylose  (cytosol)
   Genes: yicI

133. GDP-4-dehydro-6-deoxy-D-mannose epimerase, EC 5
   GDP-4-dehydro-6-deoxy-D-mannose -> GDP-4-oxo-L-fucose  (cytosol)
   Genes: fcl

134. GDP-4-oxo-L-fucose reductase, EC 1.1.1.271
   GDP-4-oxo-L-fucose + H+ + NADPH -> GDP-L-fucose + NADP+  (cytosol)
   Genes: fcl

135. GDP-mannose mannosyl hydrolase
   GDP-D-mannose + H2O -> GDP + H+ + D-Mannose  (cytosol)
   Genes: gmm

136. GDP-mannose phyrophosphatase, EC 3.6.1.-, 3.6.1.21
   GDP-D-mannose + H2O -> GMP + 2 H+ + D-Mannose 1-phosphate  (cytosol)
   Genes: nudK

137. Mannose-1-phosphate guanylyltransferase (GDP), EC 2.7.7.22
   GDP + H+ + D-Mannose 1-phosphate -> GDP-D-mannose + Phosphate  (cytosol)
   Genes: cpsB

138. GDP-D-mannose dehydratase, EC 4.2.1.47
   GDP-D-mannose -> GDP-4-dehydro-6-deoxy-D-mannose + H2O  (cytosol)
   Genes: gmd

Genes: fabA, fabZ, fabG, fabB, fabF, acpP, aas, wecF, wecA, rffM, ddlA, ddlB, fabI, eutB, eutC, acpH, tesB, fadD, fadK, glmU, rfbA, rffH, galU, fcl, gmm, nudK, glmS, murI, gmd, kduI, cpsB, suhB, mraY, glmM, pgaD, pgaC, rffC, wecE, rfbC, rfbD, rffG, rfbB, murE, wecC, wecB, murA, murG, murD, murC, murB, ybjG, pgpB, bacA, glf, ugd, wcaJ, murF, yicI